Generated by homology with MetaCyc database (JunGeng/Microbiota-D3), a genome-scale metabolic model of Odoribacter splanchnicus DSM 20712: subsystems with one or two reactions (part 2 of 5)

stachyose degradation
- alpha-D-galactopyranose + ATP <-> ADP + alpha-D-galactose 1-phosphate + H+ in the system. galactokinase (EC 2.7.1.6), encoded by galK [WP_013610393.1] or CKW01_RS10635 [WP_013612284.1].
- UDP-alpha-D-glucose <-> UDP-alpha-D-galactose in the system. UDP-glucose 4-epimerase;UDP-galactose 4-epimerase;UDP-D-glucose/UDP-D-galactose 4-epimerase;UDP-glucose-4-epimerase (EC 5.1.3.2), encoded by galE [WP_013613284.1].

TCA cycle I (prokaryotic)
- (S)-malate <-> fumarate + H2O in the system. fumarase;fumarate hydratase;fumarase C;fumarase A;fumarase B (EC 4.2.1.2), encoded by CKW01_RS02645 [WP_013610858.1].
- (S)-malate + NAD+ <-> NADH + oxaloacetate + H+ in the system. malate dehydrogenase;malate dehydrogenase (NAD-linked);malate dehydrogenase (NAD) (EC 1.1.1.37), encoded by mdh [WP_013613431.1].

TCA cycle II (plants and fungi)
- (S)-malate <-> fumarate + H2O in the system. fumarase;fumarate hydratase;fumarase C;fumarase A;fumarase B (EC 4.2.1.2), encoded by CKW01_RS02645 [WP_013610858.1].
- (S)-malate + NAD+ <-> NADH + oxaloacetate + H+ in the system. malate dehydrogenase;malate dehydrogenase (NAD-linked);malate dehydrogenase (NAD) (EC 1.1.1.37), encoded by mdh [WP_013613431.1].

TCA cycle III (animals)
- (S)-malate <-> fumarate + H2O in the system. fumarase;fumarate hydratase;fumarase C;fumarase A;fumarase B (EC 4.2.1.2), encoded by CKW01_RS02645 [WP_013610858.1].
- (S)-malate + NAD+ <-> NADH + oxaloacetate + H+ in the system. malate dehydrogenase;malate dehydrogenase (NAD-linked);malate dehydrogenase (NAD) (EC 1.1.1.37), encoded by mdh [WP_013613431.1].

TCA cycle VII (acetate-producers)
- (S)-malate <-> fumarate + H2O in the system. fumarase;fumarate hydratase;fumarase C;fumarase A;fumarase B (EC 4.2.1.2), encoded by CKW01_RS02645 [WP_013610858.1].
- acetate + succinyl-CoA <-> acetyl-CoA + succinate in the system. succinyl-CoA:CoA transferase;succinyl-CoA:acetate CoA-transferase;acetyl:succinate CoA-transferase (EC 2.8.3.18), encoded by CKW01_RS06950 [WP_013611627.1].

methyl phomopsenoate biosynthesis
- isopentenyl diphosphate + geranyl diphosphate -> (2E,6E)-farnesyl diphosphate + diphosphate in the system. farnesyl diphosphate synthase;omega,E,E-farnesyl diphosphate synthase;farnesyl pyrophosphate synthase (EC 2.5.1.10), encoded by CKW01_RS13565 [WP_041557442.1].
- isopentenyl diphosphate + (2E,6E)-farnesyl diphosphate -> geranylgeranyl diphosphate + diphosphate in the system. geranylgeranyl pyrophosphate synthase;geranylgeranyl diohosphate synthase;geranylgeranyl diphosphate synthase;omega,E,E,E-geranyl-geranyl diphosphate synthase;farnesyltranstransferase;fusicoccadiene synthase (EC 2.5.1.29), encoded by CKW01_RS13565 [WP_041557442.1].

carbon tetrachloride degradation II
- formate + NADP+ <-> CO2 + NADPH in the system. NADP-dependent formate dehydrogenase (EC 1.17.1.10), encoded by CKW01_RS06675 [WP_013611585.1].

GDP-D-glycero-alpha-D-manno-heptose biosynthesis
- Sedoheptulose7-phosphate -> D-glycero-D-manno-heptose 7-phosphate in the system. D-sedoheptulose 7-phosphate isomerase (EC 5.3.1.28), encoded by lpcA [WP_013612459.1].
- D-glycero-alpha-D-manno-heptose 1,7-bisphosphate + H2O -> D-glycero-alpha-D-manno-heptose 1-phosphate + phosphate in the system. D-glycero-alpha-D-manno-heptose 1,7-bisphosphate 7-phosphatase (EC 3.1.3.83), encoded by WP_041557165.1.

detoxification of reactive carbonyls in chloroplasts
- methylglyoxal + NADPH + H+ -> acetol + NADP+ in the system. methylglyoxal reductase, encoded by CKW01_RS13570 [WP_013612838.1].

methylglyoxal degradation III
- methylglyoxal + NADPH + H+ -> acetol + NADP+ in the system. methylglyoxal reductase, encoded by CKW01_RS13570 [WP_013612838.1].

putrescine degradation II
- 4-(gamma-L-glutamylamino)butanoate + H2O -> 4-aminobutanoate + L-glutamate in the system. gamma-glutamyl-gamma-aminobutyrate hydrolase (EC 3.5.1.94), encoded by CKW01_RS13035 [WP_013612734.1].

brassicicene C biosynthesis
- isopentenyl diphosphate + (2E,6E)-farnesyl diphosphate -> geranylgeranyl diphosphate + diphosphate in the system. geranylgeranyl pyrophosphate synthase;geranylgeranyl diohosphate synthase;geranylgeranyl diphosphate synthase;omega,E,E,E-geranyl-geranyl diphosphate synthase;farnesyltranstransferase;fusicoccadiene synthase (EC 2.5.1.29), encoded by CKW01_RS13565 [WP_041557442.1].

fusicoccin A biosynthesis
- isopentenyl diphosphate + (2E,6E)-farnesyl diphosphate -> geranylgeranyl diphosphate + diphosphate in the system. geranylgeranyl pyrophosphate synthase;geranylgeranyl diohosphate synthase;geranylgeranyl diphosphate synthase;omega,E,E,E-geranyl-geranyl diphosphate synthase;farnesyltranstransferase;fusicoccadiene synthase (EC 2.5.1.29), encoded by CKW01_RS13565 [WP_041557442.1].

geranylgeranyl diphosphate biosynthesis
- isopentenyl diphosphate + (2E,6E)-farnesyl diphosphate -> geranylgeranyl diphosphate + diphosphate in the system. geranylgeranyl pyrophosphate synthase;geranylgeranyl diohosphate synthase;geranylgeranyl diphosphate synthase;omega,E,E,E-geranyl-geranyl diphosphate synthase;farnesyltranstransferase;fusicoccadiene synthase (EC 2.5.1.29), encoded by CKW01_RS13565 [WP_041557442.1].

ophiobolin F biosynthesis
- isopentenyl diphosphate + (2E,6E)-farnesyl diphosphate -> geranylgeranyl diphosphate + diphosphate in the system. geranylgeranyl pyrophosphate synthase;geranylgeranyl diohosphate synthase;geranylgeranyl diphosphate synthase;omega,E,E,E-geranyl-geranyl diphosphate synthase;farnesyltranstransferase;fusicoccadiene synthase (EC 2.5.1.29), encoded by CKW01_RS13565 [WP_041557442.1].

paspaline biosynthesis
- isopentenyl diphosphate + (2E,6E)-farnesyl diphosphate -> geranylgeranyl diphosphate + diphosphate in the system. geranylgeranyl pyrophosphate synthase;geranylgeranyl diohosphate synthase;geranylgeranyl diphosphate synthase;omega,E,E,E-geranyl-geranyl diphosphate synthase;farnesyltranstransferase;fusicoccadiene synthase (EC 2.5.1.29), encoded by CKW01_RS13565 [WP_041557442.1].

plaunotol biosynthesis
- isopentenyl diphosphate + (2E,6E)-farnesyl diphosphate -> geranylgeranyl diphosphate + diphosphate in the system. geranylgeranyl pyrophosphate synthase;geranylgeranyl diohosphate synthase;geranylgeranyl diphosphate synthase;omega,E,E,E-geranyl-geranyl diphosphate synthase;farnesyltranstransferase;fusicoccadiene synthase (EC 2.5.1.29), encoded by CKW01_RS13565 [WP_041557442.1].

flavin biosynthesis IV (mammalian)
- ATP + riboflavin -> ADP + FMN + H+ in the system. riboflavin kinase (EC 2.7.1.26), encoded by CKW01_RS12200 [WP_013612573.1].
- ATP + FMN + H+ -> FAD + diphosphate in the system. FAD synthetase;FMN adenylyltransferase (EC 2.7.7.2), encoded by CKW01_RS12200 [WP_013612573.1].

polymyxin resistance
- di-trans,octa-cis-undecaprenyl phosphate + UDP-4-deoxy-4-formamido-beta-L-arabinopyranose -> 4-deoxy-4-formamido-alpha-L-arabinopyranosyl ditrans,octacis-undecaprenyl phosphate + UDP in the system. undecaprenyl-phosphate 4-deoxy-4-formamido-L-arabinose transferase (EC 2.4.2.53), encoded by CKW01_RS08945 [WP_013611989.1].
- 2-oxoglutarate + UDP-4-amino-4-deoxy-beta-L-arabinopyranose <-> UDP-beta-L-threo-pentapyranos-4-ulose + L-glutamate in the system. UDP-beta-L-threo-pentapyranos-4-ulose aminotransferase;UDP-4-amino-4-deoxy-L-arabinose aminotransferase (EC 2.6.1.92, 2.6.1.87), encoded by pseC [WP_013610479.1] or CKW01_RS15390 [WP_013613186.1].

estradiol biosynthesis I (via estrone)
- estrone + NADH-P-OR-NOP + H+ -> 17beta-estradiol + NAD(P)+ in the system. estradiol-17beta:NAD(P)+ 17-oxidoreductase;estradiol-17beta dehydrogenase / estrone reductase (EC 1.1.1.62), encoded by CKW01_RS03535 [WP_013611031.1].

D-allose degradation
- aldehydo-D-allose 6-phosphate <-> D-allulose 6-phosphate in the system. allose-6-phosphate isomerase, encoded by rpiB [WP_013613016.1].

pyridoxal 5'-phosphate biosynthesis I
- D-glyceraldehyde 3-phosphate + H+ + pyruvate -> CO2 + 1-deoxy-D-xylulose 5-phosphate in the system. 1-deoxy-D-xylulose-5-phosphate synthase;1-deoxy-D-xylulose 5-phosphate synthase;1-deoxyxylulose-5-phosphate synthase (EC 2.2.1.7), encoded by dxs [WP_041556859.1].
- (3R)-3-hydroxy-2-oxo-4 phosphooxybutanoate + L-glutamate <-> 2-oxoglutarate + 4-phosphooxy-L-threonine in the system. phosphoserine aminotransferase;phosphohydroxythreonine aminotransferase (EC 2.6.1.52), encoded by serC [WP_013612007.1].

thiazole biosynthesis II (aerobic bacteria)
- D-glyceraldehyde 3-phosphate + H+ + pyruvate -> CO2 + 1-deoxy-D-xylulose 5-phosphate in the system. 1-deoxy-D-xylulose-5-phosphate synthase;1-deoxy-D-xylulose 5-phosphate synthase;1-deoxyxylulose-5-phosphate synthase (EC 2.2.1.7), encoded by dxs [WP_041556859.1].
- 2-iminoacetate + 1-deoxy-D-xylulose 5-phosphate + C-terminal Gly-NH-CH(2)-C(O)SH residue -> 2-[(2R,5Z)-2-carboxy-4-methylthiazol-5(2H)-ylidene]ethyl phosphate + C-terminal Gly-Gly residue + 2 H2O in the system. thiazole synthase;1-deoxy-D-xylulose 5-phosphate:thiol sulfurtransferase (EC 2.8.1.10), encoded by CKW01_RS03135 [WP_013610956.1]. PMID 14567704.

pyrimidine deoxyribonucleotides de novo biosynthesis I
- dUTP + H2O -> dUMP + diphosphate + H+ in the system. dUTP diphosphatase;dUTP pyrophosphohydrolase;deoxyuridine 5'-triphosphate nucleotidohydrolase;deoxyuridine triphosphatase (EC 3.6.1.23, 3.6.1.9), encoded by dut [WP_013612910.1].
- dUMP + (-)CH2H4folate -> DIHYDROFOLATE-GLU-N + dTMP in the system. dTMP synthase;thymidylate synthase;5,10-methylenetetrahydrofolate:dUMP C-methyltransferase (EC 2.1.1.45), encoded by CKW01_RS18075 [WP_013613677.1].

pyrimidine deoxyribonucleotides de novo biosynthesis II
- dUTP + H2O -> dUMP + diphosphate + H+ in the system. dUTP diphosphatase;dUTP pyrophosphohydrolase;deoxyuridine 5'-triphosphate nucleotidohydrolase;deoxyuridine triphosphatase (EC 3.6.1.23, 3.6.1.9), encoded by dut [WP_013612910.1].
- dUMP + (-)CH2H4folate -> DIHYDROFOLATE-GLU-N + dTMP in the system. dTMP synthase;thymidylate synthase;5,10-methylenetetrahydrofolate:dUMP C-methyltransferase (EC 2.1.1.45), encoded by CKW01_RS18075 [WP_013613677.1].

pyrimidine deoxyribonucleotides de novo biosynthesis III
- dUTP + H2O -> dUMP + diphosphate + H+ in the system. dUTP diphosphatase;dUTP pyrophosphohydrolase;deoxyuridine 5'-triphosphate nucleotidohydrolase;deoxyuridine triphosphatase (EC 3.6.1.23, 3.6.1.9), encoded by dut [WP_013612910.1].

pyrimidine deoxyribonucleotides dephosphorylation
- dUTP + H2O -> dUMP + diphosphate + H+ in the system. dUTP diphosphatase;dUTP pyrophosphohydrolase;deoxyuridine 5'-triphosphate nucleotidohydrolase;deoxyuridine triphosphatase (EC 3.6.1.23, 3.6.1.9), encoded by dut [WP_013612910.1].

superpathway of pyrimidine deoxyribonucleotides de novo biosynthesis (E. coli)
- dUTP + H2O -> dUMP + diphosphate + H+ in the system. dUTP diphosphatase;dUTP pyrophosphohydrolase;deoxyuridine 5'-triphosphate nucleotidohydrolase;deoxyuridine triphosphatase (EC 3.6.1.23, 3.6.1.9), encoded by dut [WP_013612910.1].
- dUMP + (-)CH2H4folate -> DIHYDROFOLATE-GLU-N + dTMP in the system. dTMP synthase;thymidylate synthase;5,10-methylenetetrahydrofolate:dUMP C-methyltransferase (EC 2.1.1.45), encoded by CKW01_RS18075 [WP_013613677.1].

conversion of succinate to propanoate
- propanoyl-CoA + succinate <-> propanoate + succinyl-CoA in the system. propionyl-CoA:succinate CoA transferase, encoded by CKW01_RS06950 [WP_013611627.1].
- (R)-methylmalonyl-CoA <-> succinyl-CoA in the system. methylmalonyl-CoA mutase (EC 5.4.99.2), encoded by scpA [WP_013611773.1] or CKW01_RS07740 [WP_013611774.1].

dTDP-3-acetamido-3,6-dideoxy-alpha-D-glucose biosynthesis
- alpha-D-glucopyranose 1-phosphate + H+ + dTTP -> dTDP-alpha-D-glucose + diphosphate in the system. glucose-1-phosphate thymidylyltransferase;dTDP-glucose pyrophosphorylase (EC 2.7.7.24), encoded by rfbA [WP_013611231.1] or rfbA [WP_013613174.1].
- dTDP-alpha-D-glucose -> dTDP-4-dehydro-6-deoxy-alpha-D-glucopyranose + H2O in the system. dTDP-glucose 4,6-dehydratase;dTDP-D-glucose 4,6-dehydratase;dTDP-glucose-4,6-dehydratase (EC 4.2.1.46), encoded by rfbB [WP_013611228.1] or rfbB [WP_013613178.1].

dTDP-6-deoxy-alpha-D-allose biosynthesis
- alpha-D-glucopyranose 1-phosphate + H+ + dTTP -> dTDP-alpha-D-glucose + diphosphate in the system. glucose-1-phosphate thymidylyltransferase;dTDP-glucose pyrophosphorylase (EC 2.7.7.24), encoded by rfbA [WP_013611231.1] or rfbA [WP_013613174.1].
- dTDP-alpha-D-glucose -> dTDP-4-dehydro-6-deoxy-alpha-D-glucopyranose + H2O in the system. dTDP-glucose 4,6-dehydratase;dTDP-D-glucose 4,6-dehydratase;dTDP-glucose-4,6-dehydratase (EC 4.2.1.46), encoded by rfbB [WP_013611228.1] or rfbB [WP_013613178.1].

dTDP-D-beta-fucofuranose biosynthesis
- alpha-D-glucopyranose 1-phosphate + H+ + dTTP -> dTDP-alpha-D-glucose + diphosphate in the system. glucose-1-phosphate thymidylyltransferase;dTDP-glucose pyrophosphorylase (EC 2.7.7.24), encoded by rfbA [WP_013611231.1] or rfbA [WP_013613174.1].
- dTDP-alpha-D-glucose -> dTDP-4-dehydro-6-deoxy-alpha-D-glucopyranose + H2O in the system. dTDP-glucose 4,6-dehydratase;dTDP-D-glucose 4,6-dehydratase;dTDP-glucose-4,6-dehydratase (EC 4.2.1.46), encoded by rfbB [WP_013611228.1] or rfbB [WP_013613178.1].

dTDP-D-forosamine biosynthesis
- alpha-D-glucopyranose 1-phosphate + H+ + dTTP -> dTDP-alpha-D-glucose + diphosphate in the system. glucose-1-phosphate thymidylyltransferase;dTDP-glucose pyrophosphorylase (EC 2.7.7.24), encoded by rfbA [WP_013611231.1] or rfbA [WP_013613174.1].
- dTDP-alpha-D-glucose -> dTDP-4-dehydro-6-deoxy-alpha-D-glucopyranose + H2O in the system. dTDP-glucose 4,6-dehydratase;dTDP-D-glucose 4,6-dehydratase;dTDP-glucose-4,6-dehydratase (EC 4.2.1.46), encoded by rfbB [WP_013611228.1] or rfbB [WP_013613178.1].

dTDP-D-olivose, dTDP-D-oliose and dTDP-D-mycarose biosynthesis
- alpha-D-glucopyranose 1-phosphate + H+ + dTTP -> dTDP-alpha-D-glucose + diphosphate in the system. glucose-1-phosphate thymidylyltransferase;dTDP-glucose pyrophosphorylase (EC 2.7.7.24), encoded by rfbA [WP_013611231.1] or rfbA [WP_013613174.1].
- dTDP-alpha-D-glucose -> dTDP-4-dehydro-6-deoxy-alpha-D-glucopyranose + H2O in the system. dTDP-glucose 4,6-dehydratase;dTDP-D-glucose 4,6-dehydratase;dTDP-glucose-4,6-dehydratase (EC 4.2.1.46), encoded by rfbB [WP_013611228.1] or rfbB [WP_013613178.1].

dTDP-L-megosamine biosynthesis
- alpha-D-glucopyranose 1-phosphate + H+ + dTTP -> dTDP-alpha-D-glucose + diphosphate in the system. glucose-1-phosphate thymidylyltransferase;dTDP-glucose pyrophosphorylase (EC 2.7.7.24), encoded by rfbA [WP_013611231.1] or rfbA [WP_013613174.1].
- dTDP-alpha-D-glucose -> dTDP-4-dehydro-6-deoxy-alpha-D-glucopyranose + H2O in the system. dTDP-glucose 4,6-dehydratase;dTDP-D-glucose 4,6-dehydratase;dTDP-glucose-4,6-dehydratase (EC 4.2.1.46), encoded by rfbB [WP_013611228.1] or rfbB [WP_013613178.1].

dTDP-L-mycarose biosynthesis
- alpha-D-glucopyranose 1-phosphate + H+ + dTTP -> dTDP-alpha-D-glucose + diphosphate in the system. glucose-1-phosphate thymidylyltransferase;dTDP-glucose pyrophosphorylase (EC 2.7.7.24), encoded by rfbA [WP_013611231.1] or rfbA [WP_013613174.1].
- dTDP-alpha-D-glucose -> dTDP-4-dehydro-6-deoxy-alpha-D-glucopyranose + H2O in the system. dTDP-glucose 4,6-dehydratase;dTDP-D-glucose 4,6-dehydratase;dTDP-glucose-4,6-dehydratase (EC 4.2.1.46), encoded by rfbB [WP_013611228.1] or rfbB [WP_013613178.1].

dTDP-L-olivose biosynthesis
- alpha-D-glucopyranose 1-phosphate + H+ + dTTP -> dTDP-alpha-D-glucose + diphosphate in the system. glucose-1-phosphate thymidylyltransferase;dTDP-glucose pyrophosphorylase (EC 2.7.7.24), encoded by rfbA [WP_013611231.1] or rfbA [WP_013613174.1].
- dTDP-alpha-D-glucose -> dTDP-4-dehydro-6-deoxy-alpha-D-glucopyranose + H2O in the system. dTDP-glucose 4,6-dehydratase;dTDP-D-glucose 4,6-dehydratase;dTDP-glucose-4,6-dehydratase (EC 4.2.1.46), encoded by rfbB [WP_013611228.1] or rfbB [WP_013613178.1].

dTDP-N-acetylthomosamine biosynthesis
- alpha-D-glucopyranose 1-phosphate + H+ + dTTP -> dTDP-alpha-D-glucose + diphosphate in the system. glucose-1-phosphate thymidylyltransferase;dTDP-glucose pyrophosphorylase (EC 2.7.7.24), encoded by rfbA [WP_013611231.1] or rfbA [WP_013613174.1].
- dTDP-alpha-D-glucose -> dTDP-4-dehydro-6-deoxy-alpha-D-glucopyranose + H2O in the system. dTDP-glucose 4,6-dehydratase;dTDP-D-glucose 4,6-dehydratase;dTDP-glucose-4,6-dehydratase (EC 4.2.1.46), encoded by rfbB [WP_013611228.1] or rfbB [WP_013613178.1].

dTDP-alpha-D-mycaminose biosynthesis
- alpha-D-glucopyranose 1-phosphate + H+ + dTTP -> dTDP-alpha-D-glucose + diphosphate in the system. glucose-1-phosphate thymidylyltransferase;dTDP-glucose pyrophosphorylase (EC 2.7.7.24), encoded by rfbA [WP_013611231.1] or rfbA [WP_013613174.1].
- dTDP-alpha-D-glucose -> dTDP-4-dehydro-6-deoxy-alpha-D-glucopyranose + H2O in the system. dTDP-glucose 4,6-dehydratase;dTDP-D-glucose 4,6-dehydratase;dTDP-glucose-4,6-dehydratase (EC 4.2.1.46), encoded by rfbB [WP_013611228.1] or rfbB [WP_013613178.1].

dTDP-beta-L-4-epi-vancosamine biosynthesis
- alpha-D-glucopyranose 1-phosphate + H+ + dTTP -> dTDP-alpha-D-glucose + diphosphate in the system. glucose-1-phosphate thymidylyltransferase;dTDP-glucose pyrophosphorylase (EC 2.7.7.24), encoded by rfbA [WP_013611231.1] or rfbA [WP_013613174.1].
- dTDP-alpha-D-glucose -> dTDP-4-dehydro-6-deoxy-alpha-D-glucopyranose + H2O in the system. dTDP-glucose 4,6-dehydratase;dTDP-D-glucose 4,6-dehydratase;dTDP-glucose-4,6-dehydratase (EC 4.2.1.46), encoded by rfbB [WP_013611228.1] or rfbB [WP_013613178.1].

dTDP-beta-L-digitoxose biosynthesis
- alpha-D-glucopyranose 1-phosphate + H+ + dTTP -> dTDP-alpha-D-glucose + diphosphate in the system. glucose-1-phosphate thymidylyltransferase;dTDP-glucose pyrophosphorylase (EC 2.7.7.24), encoded by rfbA [WP_013611231.1] or rfbA [WP_013613174.1].
- dTDP-alpha-D-glucose -> dTDP-4-dehydro-6-deoxy-alpha-D-glucopyranose + H2O in the system. dTDP-glucose 4,6-dehydratase;dTDP-D-glucose 4,6-dehydratase;dTDP-glucose-4,6-dehydratase (EC 4.2.1.46), encoded by rfbB [WP_013611228.1] or rfbB [WP_013613178.1].

DIBOA-glucoside biosynthesis
- (1S,2R)-1-C-(indol-3-yl)glycerol 3-phosphate <-> D-glyceraldehyde 3-phosphate + indole in the system. Indole-3-glycerol phosphate lyase;;indoleglycerol phosphate aldolase;indole-3-glycerol phosphate lyase (EC 4.1.2.8), encoded by trpA [WP_013611107.1].

demethylmenaquinol-8 biosynthesis I
- 1,4-dihydroxy-2-naphthoate + all-trans-octaprenyl diphosphate + H+ -> CO2 + demethylmenaquinol-8 + diphosphate in the system. 1,4-dihydroxy-2-naphthoate octaprenyltransferase (EC 2.5.1.74), encoded by menA [WP_013610509.1].

L-alanine degradation II (to D-lactate)
- 2-oxoglutarate + L-alanine <-> L-glutamate + pyruvate in the system. alanine aminotransferase;alanine:2-oxoglutarate aminotransferase;alanine transaminase;glutamatemdashpyruvate aminotransferase;L-alanine:2-oxoglutarate aminotransferase (EC 2.6.1.2), encoded by CKW01_RS13780 [WP_013612878.1] or CKW01_RS16710 [WP_013613432.1].
- NADH + H+ + pyruvate -> (R)-lactate + NAD+ in the system. D-lactate dehydrogenase (EC 1.1.1.28), encoded by CKW01_RS02835 [WP_013610897.1].

vancomycin resistance I
- NADH + H+ + pyruvate -> (R)-lactate + NAD+ in the system. D-lactate dehydrogenase (EC 1.1.1.28), encoded by CKW01_RS02835 [WP_013610897.1].

tRNA-uridine 2-thiolation (bacteria)
- ATP + A(H2) + TusE-S-sulfanylcysteine + a tRNA uridine34 -> AMP + an oxidized electron carrier + diphosphate + H+ + TusE-L-cysteine + a 2-thiouridine in tRNA in the system. tRNA-specific 2-thiouridylase (EC 2.8.1.13), encoded by mnmA [WP_013613535.1] or WP_113028603.1.
- an oxidized electron carrier + glycine + GTP + (-)CH2H4folate + H2O + a 2-thiouridine in tRNA -> DIHYDROFOLATE-GLU-N + A(H2) + GDP + 2 H+ + phosphate + a 5-carboxymethylaminomethyl-2-thiouridine34 in tRNA in the system. 5-carboxymethylaminomethyluridine-tRNA synthase, encoded by mnmG [WP_013612903.1].

pyruvate fermentation to acetoin III
- acetaldehyde + H+ + pyruvate -> ACTN + CO2 in the system. pyruvate decarboxylase;acetoin synthesis, encoded by CKW01_RS08960 [WP_095074674.1]. PMID 8424670.

L-isoleucine biosynthesis I (from threonine)
- (R)-2,3-dihydroxy-3-methylpentanoate -> (S)-3-methyl-2-oxopentanoate + H2O in the system. 2,3-dihydroxy-3-methylvalerate hydro-lyase;(R)-2,3-dihydroxy-3-methylpentanoate dehydratase;dihydroxy-acid dehydratase (EC 4.2.1.9), encoded by ilvD [WP_013613071.1].
- 2-oxobutanoate + H+ + pyruvate -> (S)-2-aceto-2-hydroxybutanoate + CO2 in the system. (S)-2-aceto-2-hydroxybutanoate synthase;acetohydroxybutanoate synthase;pyruvate:2-oxobutanoate acetaldehydetransferase (decarboxylating) (EC 2.2.1.6), encoded by ilvB [WP_013613070.1].

L-isoleucine biosynthesis III
- (R)-2,3-dihydroxy-3-methylpentanoate -> (S)-3-methyl-2-oxopentanoate + H2O in the system. 2,3-dihydroxy-3-methylvalerate hydro-lyase;(R)-2,3-dihydroxy-3-methylpentanoate dehydratase;dihydroxy-acid dehydratase (EC 4.2.1.9), encoded by ilvD [WP_013613071.1].
- 2-oxobutanoate + H+ + pyruvate -> (S)-2-aceto-2-hydroxybutanoate + CO2 in the system. (S)-2-aceto-2-hydroxybutanoate synthase;acetohydroxybutanoate synthase;pyruvate:2-oxobutanoate acetaldehydetransferase (decarboxylating) (EC 2.2.1.6), encoded by ilvB [WP_013613070.1].

L-valine biosynthesis
- (2R)-2,3-dihydroxy-3-methylbutanoate -> 3-methyl-2-oxobutanoate + H2O in the system. 2,3-dihydroxy-isovalerate dehydratase;(R)-2,3-dihydroxy-3-methylbutanoate dehydratase (EC 4.2.1.9), encoded by ilvD [WP_013613071.1].
- H+ + 2 pyruvate -> (S)-2-acetolactate + CO2 in the system. pyruvate:pyruvate acetaldehydetransferase (decarboxylating);alpha-acetolactate synthase;(S)-2-acetolactate synthase (EC 2.2.1.6), encoded by ilvB [WP_013613070.1].

pyruvate fermentation to isobutanol (engineered)
- (2R)-2,3-dihydroxy-3-methylbutanoate -> 3-methyl-2-oxobutanoate + H2O in the system. 2,3-dihydroxy-isovalerate dehydratase;(R)-2,3-dihydroxy-3-methylbutanoate dehydratase (EC 4.2.1.9), encoded by ilvD [WP_013613071.1].
- H+ + 2 pyruvate -> (S)-2-acetolactate + CO2 in the system. pyruvate:pyruvate acetaldehydetransferase (decarboxylating);alpha-acetolactate synthase;(S)-2-acetolactate synthase (EC 2.2.1.6), encoded by ilvB [WP_013613070.1].

CMP-diacetamido-8-epilegionaminic acid biosynthesis
- UDP-N-acetyl-alpha-D-glucosamine -> UDP-2-acetamido-2,6-dideoxy-beta-L-arabino-hex-4-ulose + H2O in the system. UDP-N-acetylglucosamine 4,6-dehydratase;UDP-N-acetylglucosamine 4,6-dehydratase (configuration-inverting) (EC 4.2.1.115), encoded by pseB [WP_013610478.1] or CKW01_RS04700 [WP_013611233.1] or CKW01_RS04905 [WP_013611272.1] or CKW01_RS15380 [WP_013613184.1].

UDP-N-acetyl-beta-L-fucosamine biosynthesis
- UDP-N-acetyl-alpha-D-glucosamine -> UDP-2-acetamido-2,6-dideoxy-beta-L-arabino-hex-4-ulose + H2O in the system. UDP-N-acetylglucosamine 4,6-dehydratase;UDP-N-acetylglucosamine 4,6-dehydratase (configuration-inverting) (EC 4.2.1.115), encoded by pseB [WP_013610478.1] or CKW01_RS04700 [WP_013611233.1] or CKW01_RS04905 [WP_013611272.1] or CKW01_RS15380 [WP_013613184.1].

UDP-N-acetyl-beta-L-quinovosamine biosynthesis
- UDP-N-acetyl-alpha-D-glucosamine -> UDP-2-acetamido-2,6-dideoxy-beta-L-arabino-hex-4-ulose + H2O in the system. UDP-N-acetylglucosamine 4,6-dehydratase;UDP-N-acetylglucosamine 4,6-dehydratase (configuration-inverting) (EC 4.2.1.115), encoded by pseB [WP_013610478.1] or CKW01_RS04700 [WP_013611233.1] or CKW01_RS04905 [WP_013611272.1] or CKW01_RS15380 [WP_013613184.1].

superpathway of UDP-N-acetylglucosamine-derived O-antigen building blocks biosynthesis
- UDP-N-acetyl-alpha-D-glucosamine -> UDP-2-acetamido-2,6-dideoxy-beta-L-arabino-hex-4-ulose + H2O in the system. UDP-N-acetylglucosamine 4,6-dehydratase;UDP-N-acetylglucosamine 4,6-dehydratase (configuration-inverting) (EC 4.2.1.115), encoded by pseB [WP_013610478.1] or CKW01_RS04700 [WP_013611233.1] or CKW01_RS04905 [WP_013611272.1] or CKW01_RS15380 [WP_013613184.1].

2'-deoxy-alpha-D-ribose 1-phosphate degradation
- DEOXY-RIBOSE-5P <-> acetaldehyde + D-glyceraldehyde 3-phosphate in the system. deoxyribose-phosphate aldolase (EC 4.1.2.4), encoded by deoC [WP_013612843.1].

purine deoxyribonucleosides degradation I
- 2'-deoxyinosine + phosphate <-> 2-deoxy-alpha-D-ribose 1-phosphate + hypoxanthine in the system. deoxyinosine phosphorylase (EC 2.4.2.1), encoded by CKW01_RS15755 [WP_013613255.1].
- 2'-deoxyguanosine + phosphate <-> 2-deoxy-alpha-D-ribose 1-phosphate + guanine in the system. deoxyguanosine phosphorylase (EC 2.4.2.1), encoded by CKW01_RS15755 [WP_013613255.1].

purine deoxyribonucleosides degradation II
- 2'-deoxyinosine + phosphate <-> 2-deoxy-alpha-D-ribose 1-phosphate + hypoxanthine in the system. deoxyinosine phosphorylase (EC 2.4.2.1), encoded by CKW01_RS15755 [WP_013613255.1].
- 2'-deoxyguanosine + phosphate <-> 2-deoxy-alpha-D-ribose 1-phosphate + guanine in the system. deoxyguanosine phosphorylase (EC 2.4.2.1), encoded by CKW01_RS15755 [WP_013613255.1].

biotin biosynthesis from 8-amino-7-oxononanoate I
- 8-amino-7-oxononanoate + S-Adenosyl-L-methionine <-> 7,8-diaminopelargonate + S-adenosyl-4-methylsulfanyl-2-oxobutanoate in the system. 7,8-diaminopelargonic acid synthase;7,8-diaminopelargonic acid aminotransferase (EC 2.6.1.62), encoded by bioA [WP_013611061.1].
- dethiobiotin + 2 Reduced-2Fe-2S-Ferredoxins + 2 S-Adenosyl-L-methionine + S-sulfanyl-[sulfur acceptor] -> biotin + 2 5'-deoxyadenosine + 2 L-methionine + 2 Oxidized-2Fe-2S-Ferredoxins + Unsulfurated-Sulfur-Acceptors in the system. biotin synthase (EC 2.8.1.6), encoded by bioB [WP_013611062.1].

N6-L-threonylcarbamoyladenosine37-modified tRNA biosynthesis
- (L-threonylcarbamoyl)adenylate + 16S -rRNA adenine -> AMP + N6-L-threonylcarbamoyladenine37-tRNAs in the system. N6-L-threonylcarbamoyladenine synthase (EC 2.3.1.234), encoded by tsaD [WP_013611661.1].

pyrimidine ribonucleosides salvage I
- ATP + cytidine -> ADP + CMP + H+ in the system. cytidine kinase (EC 2.7.1.213), encoded by udk [WP_013610774.1].
- ATP + uridine -> ADP + H+ + UMP in the system. uridine kinase (EC 2.7.1.48), encoded by udk [WP_013610774.1].

trans-4-hydroxy-L-proline degradation I
- L-4-hydroxyglutamate semialdehyde + NAD+ + H2O -> erythro-4-hydroxy-L-glutamate + NADH + 2 H+ in the system. L-4-hydroxyglutamate semialdehyde dehydrogenase, encoded by pruA [WP_013612156.1]. PMID 22516612.

archaetidylserine and archaetidylethanolamine biosynthesis
- saturated archaetidylserine + H+ -> CO2 + saturated archaetidylethanolamine in the system. saturated archaetidylserine decarboxylase, encoded by CKW01_RS02510 [WP_013610837.1]. PMID 16243780.
- unsaturated archaetidylserine + H+ -> CO2 + unsaturated archaetidylethanolamine in the system. unsaturated archaetidylserine decarboxylase, encoded by CKW01_RS02510 [WP_013610837.1]. PMID 16243780.

UTP and CTP de novo biosynthesis
- ATP + L-glutamine + UTP + H2O -> ADP + CTP + L-glutamate + 2 H+ + phosphate in the system. CTP synthetase;CTP synthase (EC 6.3.4.2), encoded by CKW01_RS17755 [WP_013613614.1].
- ATP + UMP -> ADP + UDP in the system. UMP kinase (EC 2.7.4.22, 2.7.4.14), encoded by pyrH [WP_013612875.1].

UTP and CTP dephosphorylation I
- ATP + L-glutamine + UTP + H2O -> ADP + CTP + L-glutamate + 2 H+ + phosphate in the system. CTP synthetase;CTP synthase (EC 6.3.4.2), encoded by CKW01_RS17755 [WP_013613614.1].

UTP and CTP dephosphorylation II
- ATP + L-glutamine + UTP + H2O -> ADP + CTP + L-glutamate + 2 H+ + phosphate in the system. CTP synthetase;CTP synthase (EC 6.3.4.2), encoded by CKW01_RS17755 [WP_013613614.1].

adenosylcobinamide-GDP salvage from cobinamide I
- adenosylcobinamide + ATP -> adenosyl-cobinamide phosphate + ADP + H+ in the system. ATP:adenosylcobinamide phosphotransferase (EC 2.7.1.156), encoded by cobU [WP_013612648.1].
- adenosyl-cobinamide phosphate + GTP + H+ -> adenosylcobinamide-GDP + diphosphate in the system. adenosylcobinamide-phosphate guanylyltransferase;GTP:adenosylcobinamide-phosphate guanylyltransferase;cobinamide phosphate guanylyltransferase (EC 2.7.7.62), encoded by cobU [WP_013612648.1].

adenosylcobinamideGDP salvage from cobinamide II
- ATP + adenosylcobyrate + (R)-1-amino-2-propanol O-2-phosphate -> adenosyl-cobinamide phosphate + ADP + H+ + phosphate in the system. adenosylcobinamide-phosphate synthase (EC 6.3.1.10), encoded by cbiB [WP_013612631.1].
- adenosyl-cobinamide phosphate + GTP + H+ -> adenosylcobinamide-GDP + diphosphate in the system. adenosylcobinamide-phosphate guanylyltransferase;GTP:adenosylcobinamide-phosphate guanylyltransferase;cobinamide phosphate guanylyltransferase (EC 2.7.7.62), encoded by cobU [WP_013612648.1].

superpathway of adenosylcobalamin salvage from cobinamide I
- adenosylcobinamide + ATP -> adenosyl-cobinamide phosphate + ADP + H+ in the system. ATP:adenosylcobinamide phosphotransferase (EC 2.7.1.156), encoded by cobU [WP_013612648.1].
- adenosyl-cobinamide phosphate + GTP + H+ -> adenosylcobinamide-GDP + diphosphate in the system. adenosylcobinamide-phosphate guanylyltransferase;GTP:adenosylcobinamide-phosphate guanylyltransferase;cobinamide phosphate guanylyltransferase (EC 2.7.7.62), encoded by cobU [WP_013612648.1].

superpathway of adenosylcobalamin salvage from cobinamide II
- ATP + adenosylcobyrate + (R)-1-amino-2-propanol O-2-phosphate -> adenosyl-cobinamide phosphate + ADP + H+ + phosphate in the system. adenosylcobinamide-phosphate synthase (EC 6.3.1.10), encoded by cbiB [WP_013612631.1].
- adenosyl-cobinamide phosphate + GTP + H+ -> adenosylcobinamide-GDP + diphosphate in the system. adenosylcobinamide-phosphate guanylyltransferase;GTP:adenosylcobinamide-phosphate guanylyltransferase;cobinamide phosphate guanylyltransferase (EC 2.7.7.62), encoded by cobU [WP_013612648.1].

adenosylcobalamin salvage from cobalamin
- 2 CPD-20904 + Reduced-Flavoproteins -> 2 CPD-20905 + Oxidized-Flavoproteins + 2 H+ in the system. cob(II)alamin reductase, encoded by rsxC [WP_013611646.1].
- ATP + CPD-20905 -> B12-Corrinoid-Adenosyltranferase + triphosphate in the system. cob(I)alamin adenosyltransferase, encoded by CKW01_RS10430 [WP_013612248.1].

cobalamin salvage (eukaryotic)
- 2 CPD-20904 + Reduced-Flavoproteins -> 2 CPD-20905 + Oxidized-Flavoproteins + 2 H+ in the system. cob(II)alamin reductase, encoded by rsxC [WP_013611646.1].
- ATP + CPD-20905 -> B12-Corrinoid-Adenosyltranferase + triphosphate in the system. cob(I)alamin adenosyltransferase, encoded by CKW01_RS10430 [WP_013612248.1].

L-phenylalanine biosynthesis I
- chorismate <-> prephenate in the system. chorismate mutase (EC 5.4.99.5), encoded by CKW01_RS13855 [WP_013612893.1].
- prephenate + H+ <-> CO2 + 3-phenyl-2-oxopropanoate + H2O in the system. prephenate dehydratase (EC 4.2.1.51), encoded by CKW01_RS13855 [WP_013612893.1].

L-phenylalanine biosynthesis II
- chorismate <-> prephenate in the system. chorismate mutase (EC 5.4.99.5), encoded by CKW01_RS13855 [WP_013612893.1].

L-tyrosine biosynthesis I
- chorismate <-> prephenate in the system. chorismate mutase (EC 5.4.99.5), encoded by CKW01_RS13855 [WP_013612893.1].

L-tyrosine biosynthesis II
- chorismate <-> prephenate in the system. chorismate mutase (EC 5.4.99.5), encoded by CKW01_RS13855 [WP_013612893.1].

L-tyrosine biosynthesis III
- chorismate <-> prephenate in the system. chorismate mutase (EC 5.4.99.5), encoded by CKW01_RS13855 [WP_013612893.1].

bacilysin biosynthesis
- chorismate <-> prephenate in the system. chorismate mutase (EC 5.4.99.5), encoded by CKW01_RS13855 [WP_013612893.1].
- 3-[(2S,5R)-5-hydroxy-7-oxabicyclo[4.1.0]heptan-2-yl]-2-oxopropanoate + L-phenylalanine <-> L-dihydroanticapsin + 3-phenyl-2-oxopropanoate in the system. 3-[(2S,5R)-5-hydroxy-7-oxabicyclo[4.1.0]heptan-2-yl]-2-oxopropanoate aminotransferase, encoded by CKW01_RS13850 [WP_013612892.1]. PMID 20052993.

salinosporamide A biosynthesis
- chorismate <-> prephenate in the system. chorismate mutase (EC 5.4.99.5), encoded by CKW01_RS13855 [WP_013612893.1].

acetoin degradation
- ACTN + CoA + NAD+ -> acetaldehyde + acetyl-CoA + NADH + H+ in the system. acetoin dehydrogenase (EC 2.3.1.190), encoded by lpdA [WP_013612364.1].

L-citrulline degradation
- ATP + carbamate <-> ADP + carbamoyl phosphate in the system. carbamate phosphorylase;carbamate kinase, encoded by CKW01_RS09315 [WP_013612059.1].
- carbamoyl phosphate + L-ornithine <-> L-citrulline + H+ + phosphate in the system. L-ornithine carbamoyltransferase;ornithine carbamoyltransferase, catabolic (EC 2.1.3.3), encoded by CKW01_RS09310 [WP_013612058.1].

allantoin degradation IV (anaerobic)
- ATP + carbamate <-> ADP + carbamoyl phosphate in the system. carbamate phosphorylase;carbamate kinase, encoded by CKW01_RS09315 [WP_013612059.1].

guadinomine B biosynthesis
- ATP + carbamate <-> ADP + carbamoyl phosphate in the system. carbamate phosphorylase;carbamate kinase, encoded by CKW01_RS09315 [WP_013612059.1].
- ATP + L-serine + ACP -> AMP + diphosphate + Seryl-Seryl-Carrier-Proteins in the system. L-serine--[seryl-carrier protein] ligase;L-serine--[L-seryl-carrier protein] ligase, encoded by CKW01_RS15265 [WP_013613162.1].

type I lipoteichoic acid biosynthesis (S. aureus)
- CTP + 1-acyl-2-hexadecenoyl-sn-glycero-3-phosphate + H+ -> CDP-DAG + diphosphate in the system. phosphatidate cytidylyltransferase;CTP:phosphatidate cytidyltransferase;CDP-diacylglycerol synthase (EC 2.7.7.41), encoded by CKW01_RS02515 [WP_013610838.1].

tunicamycin biosynthesis
- UTP + H2O -> diphosphate + H+ + UMP in the system. UTP diphosphatase;UTP pyrophosphatase (EC 3.6.1.9), encoded by CKW01_RS03465 [WP_013611018.1]. PMID 12218018.

L-arginine degradation I (arginase pathway)
- 2-oxoglutarate + L-ornithine <-> L-glutamate + L-glutamate-5-semialdehyde in the system. ornithine aminotransferase;ornithine delta-transaminase;ornithine delta-aminotransferase;ornithine-delta-aminotransferase (EC 2.6.1.13), encoded by rocD [WP_013611659.1].
- L-glutamate-5-semialdehyde + NAD+ + H2O -> L-glutamate + NADH + 2 H+ in the system. 1-pyrroline-5-carboxylate dehydrogenase;Delta1-pyrroline-5-carboxylate dehydrogenase;L-glutamate gamma-semialdehyde dehydrogenase (EC 1.2.1.88), encoded by pruA [WP_013612156.1].

L-proline degradation
- L-glutamate-5-semialdehyde + NAD+ + H2O -> L-glutamate + NADH + 2 H+ in the system. 1-pyrroline-5-carboxylate dehydrogenase;Delta1-pyrroline-5-carboxylate dehydrogenase;L-glutamate gamma-semialdehyde dehydrogenase (EC 1.2.1.88), encoded by pruA [WP_013612156.1].